Glycerolipid metabolism in Actinomyces radicidentis
Subsystem of 111015.3 (emmamglass/ProbioticsAndWomensHealth), a genome-scale metabolic model of Actinomyces radicidentis. It holds 5 reactions and 13 genes.
The model file names no subsystems; reactions are grouped by the subsystem or pathway that their identifiers have in BiGG, VMH, KEGG or MetaCyc, so a group may be only a fragment of its pathway.
Identifiers like apr:Apre_0330 are KEGG genes, often of other species, which seem to stand in for this genome's matching genes.

- 1,2-Diacyl-sn-glycerol + ATP <-> ADP + H+ + 1,2-diacyl-sn-glycerol 3-phosphate in the cytosol. ATP:1,2-diacylglycerol 3-phosphotransferase (EC 2.7.1.107), encoded by apr:Apre_0330 or ard:AXF14_04100 or ard:AXF14_05460 or ard:AXF14_10695.
- Glyceride + H2O <-> Carboxylic acid + H+ + Glycerol in the cytosol. Monoacylglycerol Acylhydrolase (EC 3.1.1.23, 3.1.1.79), encoded by hoh:Hoch_1698 or pcj:CUJ87_12785 or req:REQ_42200.
- ATP + Glycerol <-> ADP + H+ + Glycerol-3-phosphate in the cytosol. ATP:glycerol 3-phosphotransferase (EC 2.7.1.30), encoded by ard:AXF14_06890.
- Glycerol-3-phosphate + H2O -> Glycerol + Phosphate in the cytosol. Sn-Glycerol-3-Phosphate Phosphohydrolase (EC 3.1.3.21), encoded by mcu:HMPREF0573_11895 or ard:AXF14_09510 or jte:ASJ30_01335.
- 2,3-Di-O-acyl-1-O-(6-O-alpha-D-galactosyl-beta-D-galactosyl)-D- glycerol + H2O <-> MGDG + alpha-D-Galactose in the cytosol. Digalactosyl-diacylglycerol galactohydrolase (EC 3.2.1.22), encoded by ard:AXF14_12700 or ard:AXF14_00895.

Genes: mcu:HMPREF0573_11895, ard:AXF14_09510, jte:ASJ30_01335, apr:Apre_0330, ard:AXF14_04100, ard:AXF14_05460, ard:AXF14_10695, hoh:Hoch_1698, pcj:CUJ87_12785, req:REQ_42200, ard:AXF14_12700, ard:AXF14_00895, ard:AXF14_06890